Pyruvate metabolism in Deinococcus proteolyticus MRP
Subsystem of KBase model GCF_000190555.1, a genome-scale metabolic model of Deinococcus proteolyticus MRP. It holds 9 reactions and 10 genes.
The model file names no subsystems; reactions are grouped by the subsystem or pathway that their identifiers have in BiGG, VMH, KEGG or MetaCyc, so a group may be only a fragment of its pathway.

reaction | equation | compartment | EC | gene rule | PMID
rxn00251_c0: phosphate:oxaloacetate carboxy-lyase (adding phosphate;phosphoenolpyruvate-forming) | Phosphate + Oxaloacetate + H+ ⇌ H2O + CO2 + Phosphoenolpyruvate | cytosol | 4.1.1.31 | IO79_RS01975 | -
rxn01053_c0: (S)-lactaldehyde:NAD+ oxidoreductase | H2O + NAD + L-Lactaldehyde ⇌ NADH + 2 H+ + L-Lactate | cytosol | 1.2.1.-, 1.2.1.21, 1.2.1.22 | IO79_RS11130 | -
rxn00145_c0: (S)-Lactate:ferricytochrome-c 2-oxidoreductase | 2 Cytochrome c3+ + L-Lactate ⇌ Pyruvate + 2 H+ + 2 Cytochrome c2+ | cytosol | 1.1.2.3 | IO79_RS09965 | -
rxn00147_c0: ATP:pyruvate,water phosphotransferase | H2O + ATP + Pyruvate → Phosphate + AMP + Phosphoenolpyruvate + 3 H+ | cytosol | 2.7.9.2 | IO79_RS05930 | -
rxn00227_c0: Acetyl phosphate phosphohydrolase | H2O + Acetylphosphate → Phosphate + Acetate + H+ | cytosol | 3.6.1.7 | IO79_RS07010 | -
rxn01274_c0: (R)-S-Lactoylglutathione hydrolase | H2O + (R)-S-Lactoylglutathione → GSH + H+ + D-Lactate | cytosol | 3.1.2.6 | IO79_RS08120 and IO79_RS08125 | -
rxn01834_c0: (R)-S-Lactoylglutathione methylglyoxal-lyase (isomerizing) | (R)-S-Lactoylglutathione ⇌ GSH + 2-Oxopropanal | cytosol | 4.4.1.5 | IO79_RS08115 | -
rxn00330_c0: acetyl-CoA:glyoxylate C-acetyltransferase (thioester-hydrolysing, carboxymethyl-forming) | H2O + Acetyl-CoA + Glyoxalate → CoA + H+ + L-Malate | cytosol | 2.3.3.9, 4.1.3.2 | IO79_RS07685 | -
rxn00159_c0: (S)-malate:NAD+ oxidoreductase (decarboxylating) | NAD + L-Malate → NADH + CO2 + Pyruvate | cytosol | 1.1.1.38, 1.1.1.39 | IO79_RS02555 | -

Genes: IO79_RS05930, IO79_RS01975, IO79_RS09965, IO79_RS11130, IO79_RS02555, IO79_RS07010, IO79_RS08120, IO79_RS08125, IO79_RS07685, IO79_RS08115